One subsystem of Model Exported from COBRA Toolbox (emilpaulitz/PCM), a genome-scale metabolic model of an organism or community that the file does not name: 3 reactions and 2 genes.

1. 1D-myo-inositol-3-phosphate lyase (isomerizing), EC 5.5.1.4
   D-Glucose 6-phosphate + 0.44804 prot_standard => 1D-myo-Inositol 3-phosphate  (chloroplast)

2. 1D-myo-inositol 3-phosphate phosphohydrolase, EC 3.1.3.25
   H2O, water + 1D-myo-Inositol 3-phosphate + 0.0419206 prot_Q94F00 => Orthophosphate + 2 H+, proton + myo-Inositol  (chloroplast)
   Genes: At1g31190
   Note: Imported from aragem model, gpr from Uniprot

3. 1D-myo-inositol 3-phosphate phosphohydrolase, EC 3.1.3.25
   H2O, water + 1D-myo-Inositol 3-phosphate + 0.03963 prot_Q6NPM8 => Orthophosphate + 2 H+, proton + myo-Inositol  (chloroplast)
   Genes: At4g39120
   Note: Imported from aragem model, gpr from Uniprot

Genes: At1g31190, At4g39120

Subsystem: MetaCyc:myo-inositol biosynthesis